A KEGG organism pathway
Organism: Leclercia adecarboxylata (Prokaryotes > Bacteria > Enterobacteria > Leclercia)
Genes are placed on KEGG's reference pathway by orthology. The organism may not use every step.

[Reaction sequence 1]
1. D-Fructose 6-phosphate => D-Glucosamine 6-phosphate. L-Glutamine + D-Fructose 6-phosphate <=> L-Glutamate + D-Glucosamine 6-phosphate (R00768, EC 2.6.1.16). Catalysed by glutamine---fructose-6-phosphate transaminase (isomerizing): APT61_22180.
2. D-Glucosamine 6-phosphate => alpha-D-Glucosamine 1-phosphate. alpha-D-Glucosamine 1-phosphate <=> D-Glucosamine 6-phosphate (R02060, EC 5.4.2.10). Catalysed by phosphoglucosamine mutase: glmM (APT61_02780).
3. alpha-D-Glucosamine 1-phosphate => N-Acetyl-alpha-D-glucosamine 1-phosphate. Acetyl-CoA + alpha-D-Glucosamine 1-phosphate <=> CoA + N-Acetyl-alpha-D-glucosamine 1-phosphate (R05332, EC 2.3.1.157). Catalysed by bifunctional UDP-N-acetylglucosamine pyrophosphorylase / glucosamine-1-phosphate N-acetyltransferase: glmU (APT61_22185).
4. N-Acetyl-alpha-D-glucosamine 1-phosphate => UDP-N-acetyl-alpha-D-glucosamine. UTP + N-Acetyl-alpha-D-glucosamine 1-phosphate <=> Diphosphate + UDP-N-acetyl-alpha-D-glucosamine (R00416, EC 2.7.7.23). Catalysed by bifunctional UDP-N-acetylglucosamine pyrophosphorylase / glucosamine-1-phosphate N-acetyltransferase: glmU.
5. UDP-N-acetyl-alpha-D-glucosamine => UDP-N-acetyl-3-(1-carboxyvinyl)-D-glucosamine. Phosphoenolpyruvate + UDP-N-acetyl-alpha-D-glucosamine <=> UDP-N-acetyl-3-(1-carboxyvinyl)-D-glucosamine + Orthophosphate (R00660, EC 2.5.1.7). Catalysed by UDP-N-acetylglucosamine 1-carboxyvinyltransferase: APT61_02705.
6. UDP-N-acetyl-3-(1-carboxyvinyl)-D-glucosamine => UDP-N-acetylmuramate. UDP-N-acetylmuramate + NAD+ <=> UDP-N-acetyl-3-(1-carboxyvinyl)-D-glucosamine + NADH + H+ (R03191, EC 1.3.1.98). Catalysed by UDP-N-acetylmuramate dehydrogenase: murB (APT61_01180). Alternatively: UDP-N-acetylmuramate + NADP+ <=> UDP-N-acetyl-3-(1-carboxyvinyl)-D-glucosamine + NADPH + H+ (R03192, EC 1.3.1.98). Catalysed by UDP-N-acetylmuramate dehydrogenase: murB.

[Reaction sequence 2]
1. Sedoheptulose 7-phosphate <=> D-glycero-beta-D-manno-Heptose 7-phosphate (R05645, EC 5.3.1.28). Catalysed by D-sedoheptulose 7-phosphate isomerase: gmhA (APT61_18005).
2. D-glycero-beta-D-manno-Heptose 7-phosphate => D-glycero-beta-D-manno-Heptose 1,7-bisphosphate. ATP + D-glycero-beta-D-manno-Heptose 7-phosphate <=> ADP + D-glycero-beta-D-manno-Heptose 1,7-bisphosphate (R05646, EC 2.7.1.167). Catalysed by D-beta-D-heptose 7-phosphate kinase / D-beta-D-heptose 1-phosphate adenosyltransferase: APT61_03545.
3. D-glycero-beta-D-manno-Heptose 1,7-bisphosphate => D-glycero-beta-D-manno-Heptose 1-phosphate. D-glycero-beta-D-manno-Heptose 1,7-bisphosphate + H2O <=> D-glycero-beta-D-manno-Heptose 1-phosphate + Orthophosphate (R05647, EC 3.1.3.82). Catalysed by D-glycero-D-manno-heptose 1,7-bisphosphate phosphatase: APT61_18105.
4. D-glycero-beta-D-manno-Heptose 1-phosphate => ADP-D-glycero-beta-D-manno-heptose. ATP + D-glycero-beta-D-manno-Heptose 1-phosphate <=> Diphosphate + ADP-D-glycero-beta-D-manno-heptose (R05644, EC 2.7.7.70). Catalysed by D-beta-D-heptose 7-phosphate kinase / D-beta-D-heptose 1-phosphate adenosyltransferase: APT61_03545.
5. ADP-D-glycero-beta-D-manno-heptose <=> ADP-L-glycero-beta-D-manno-heptose (R05176, EC 5.1.3.20). Catalysed by ADP-L-glycero-D-manno-heptose 6-epimerase: rfaD (APT61_21605).

[Reaction sequence 3]
1. D-Ribulose 5-phosphate => D-Arabinose 5-phosphate. D-Arabinose 5-phosphate <=> D-Ribulose 5-phosphate (R01530, EC 5.3.1.13). Catalysed by arabinose-5-phosphate isomerase: APT61_02665.
2. D-Arabinose 5-phosphate => 3-Deoxy-D-manno-octulosonate 8-phosphate. 3-Deoxy-D-manno-octulosonate 8-phosphate + Orthophosphate <=> Phosphoenolpyruvate + D-Arabinose 5-phosphate + H2O (R03254, EC 2.5.1.55). Catalysed by 2-dehydro-3-deoxyphosphooctonate aldolase (KDO 8-P synthase): APT61_09210.
3. 3-Deoxy-D-manno-octulosonate 8-phosphate => 3-Deoxy-D-manno-octulosonate. 3-Deoxy-D-manno-octulosonate 8-phosphate + H2O <=> 3-Deoxy-D-manno-octulosonate + Orthophosphate (R03350, EC 3.1.3.45). Catalysed by 3-deoxy-D-manno-octulosonate 8-phosphate phosphatase (KDO 8-P phosphatase): APT61_02660.
4. 3-Deoxy-D-manno-octulosonate => CMP-3-deoxy-D-manno-octulosonate. CTP + 3-Deoxy-D-manno-octulosonate <=> Diphosphate + CMP-3-deoxy-D-manno-octulosonate (R03351, EC 2.7.7.38). Catalysed by 3-deoxy-manno-octulosonate cytidylyltransferase (CMP-KDO synthetase): APT61_14925.

[Reaction sequence 4]
1. D-Glucose 1-phosphate => dTDP-glucose. dTTP + D-Glucose 1-phosphate <=> Diphosphate + dTDP-glucose (R02328, EC 2.7.7.24). Catalysed by glucose-1-phosphate thymidylyltransferase: APT61_07770, APT61_19450.
2. dTDP-glucose => dTDP-4-oxo-6-deoxy-D-glucose. dTDP-glucose <=> dTDP-4-oxo-6-deoxy-D-glucose + H2O (R06513, EC 4.2.1.46). Catalysed by dTDP-glucose 4,6-dehydratase: APT61_07760, APT61_19440.
3. dTDP-4-oxo-6-deoxy-D-glucose <=> dTDP-4-dehydro-beta-L-rhamnose (R06514, EC 5.1.3.13). Catalysed by dTDP-4-dehydrorhamnose 3,5-epimerase: APT61_19455.
4. dTDP-4-dehydro-beta-L-rhamnose => dTDP-L-rhamnose. dTDP-L-rhamnose + NADP+ <=> dTDP-4-dehydro-beta-L-rhamnose + NADPH + H+ (R02777, EC 1.1.1.133). Catalysed by dTDP-4-dehydrorhamnose reductase: APT61_07765, APT61_19445.

[Reaction sequence 5]
1. D-Glucose 1-phosphate => dTDP-glucose. Reaction R02328 (APT61_07770, APT61_19450), as in step 1 of reaction sequence 4.
2. dTDP-glucose => dTDP-4-oxo-6-deoxy-D-glucose. Reaction R06513 (APT61_07760, APT61_19440), as in step 2 of reaction sequence 4.
3. dTDP-4-oxo-6-deoxy-D-glucose => dTDP-4-amino-4,6-dideoxy-D-galactose. dTDP-4-amino-4,6-dideoxy-D-galactose + 2-Oxoglutarate <=> dTDP-4-oxo-6-deoxy-D-glucose + L-Glutamate (R04438, EC 2.6.1.59). Catalysed by dTDP-4-amino-4,6-dideoxygalactose transaminase: APT61_00875.
4. dTDP-4-amino-4,6-dideoxy-D-galactose => dTDP-4-acetamido-4,6-dideoxy-alpha-D-galactose. Acetyl-CoA + dTDP-4-amino-4,6-dideoxy-D-galactose <=> CoA + dTDP-4-acetamido-4,6-dideoxy-alpha-D-galactose (R10142, EC 2.3.1.210). Catalysed by dTDP-4-amino-4,6-dideoxy-D-galactose acyltransferase: APT61_00870.

[Reaction sequence 6]
1. alpha-D-Glucose => alpha-D-Glucose 6-phosphate. ATP + alpha-D-Glucose <=> ADP + alpha-D-Glucose 6-phosphate (R01786, EC 2.7.1.2). Catalysed by glucokinase: glk (APT61_06475).
2. alpha-D-Glucose 6-phosphate => D-Glucose 1-phosphate. D-Glucose 1-phosphate <=> alpha-D-Glucose 6-phosphate (R00959, EC 5.4.2.2). Catalysed by phosphoglucomutase: APT61_16215.
3. D-Glucose 1-phosphate => UDP-glucose. UTP + D-Glucose 1-phosphate <=> Diphosphate + UDP-glucose (R00289, EC 2.7.7.9). Catalysed by UTP--glucose-1-phosphate uridylyltransferase: APT61_07755, APT61_09375.

[Reaction sequence 7]
1. D-Fructose 6-phosphate <=> D-Mannose 6-phosphate. D-Mannose 6-phosphate <=> D-Fructose 6-phosphate (R00772, EC 5.3.1.8). Catalysed by mannose-6-phosphate isomerase: APT61_12195.
2. D-Mannose 6-phosphate <=> D-Mannose 1-phosphate (R01818, EC 5.4.2.8). Catalysed by phosphomannomutase: APT61_07725.
3. D-Mannose 1-phosphate => GDP-mannose. GTP + D-Mannose 1-phosphate <=> Diphosphate + GDP-mannose (R00885, EC 2.7.7.13). Catalysed by mannose-1-phosphate guanylyltransferase: cpsB (APT61_07720).

[Reaction sequence 8]
1. alpha-D-Galactose => alpha-D-Galactose 1-phosphate. ATP + alpha-D-Galactose <=> ADP + alpha-D-Galactose 1-phosphate (R01092, EC 2.7.1.6). Catalysed by galactokinase: APT61_15945.
2. alpha-D-Galactose 1-phosphate => UDP-alpha-D-galactose. UDP-glucose + alpha-D-Galactose 1-phosphate <=> D-Glucose 1-phosphate + UDP-alpha-D-galactose (R00955, EC 2.7.7.12). Catalysed by UDPglucose--hexose-1-phosphate uridylyltransferase: APT61_15940.

[Reaction sequence 9]
1. GDP-mannose => GDP-4-dehydro-6-deoxy-D-mannose. GDP-mannose <=> GDP-4-dehydro-6-deoxy-D-mannose + H2O (R00888, EC 4.2.1.47). Catalysed by GDPmannose 4,6-dehydratase: APT61_07700.
2. GDP-4-dehydro-6-deoxy-D-mannose => GDP-L-fucose. GDP-L-fucose + NADP+ <=> GDP-4-dehydro-6-deoxy-D-mannose + NADPH + H+ (R05692, EC 1.1.1.271). Catalysed by GDP-L-fucose synthase: APT61_07705.

[Reaction sequence 10]
1. UDP-glucose => UDP-glucuronate. UDP-glucose + H2O + 2 NAD+ <=> UDP-glucuronate + 2 NADH + 2 H+ (R00286, EC 1.1.1.22). Catalysed by UDPglucose 6-dehydrogenase: APT61_07810, APT61_19415.
2. UDP-glucuronate <=> UDP-D-galacturonate (R01385, EC 5.1.3.6). Catalysed by UDP-glucuronate 4-epimerase: APT61_07815.

[Reaction sequence 11]
1. UDP-N-acetyl-alpha-D-glucosamine <=> UDP-N-acetyl-D-mannosamine (R00420, EC 5.1.3.14). Catalysed by UDP-N-acetylglucosamine 2-epimerase (non-hydrolysing): APT61_00860.
2. UDP-N-acetyl-D-mannosamine => UDP-N-acetyl-D-mannosaminouronate. UDP-N-acetyl-D-mannosamine + 2 NAD+ + H2O <=> UDP-N-acetyl-D-mannosaminouronate + 2 NADH + 2 H+ (R03317, EC 1.1.1.336). Catalysed by UDP-N-acetyl-D-mannosaminuronic acid dehydrogenase: wecC (APT61_00865).

[Reaction sequence 12 (genes listed for only part of it)]
1. Sedoheptulose 7-phosphate <=> D-glycero-alpha-D-manno-Heptose 7-phosphate (R09769, EC 5.3.1.28). Catalysed by D-sedoheptulose 7-phosphate isomerase: gmhA.
2. D-glycero-alpha-D-manno-Heptose 7-phosphate => D-glycero-alpha-D-manno-Heptose 1,7-bisphosphate. Reaction R09770. No gene is listed for this step.
3. D-glycero-alpha-D-manno-Heptose 1,7-bisphosphate => D-glycero-alpha-D-manno-Heptose 1-phosphate. D-glycero-alpha-D-manno-Heptose 1,7-bisphosphate + H2O <=> D-glycero-alpha-D-manno-Heptose 1-phosphate + Orthophosphate (R09771, EC 3.1.3.83). Catalysed by D-glycero-D-manno-heptose 1,7-bisphosphate phosphatase: APT61_18105.
4. D-glycero-alpha-D-manno-Heptose 1-phosphate => GDP-D-glycero-alpha-D-manno-heptose. Reaction R09772. No gene is listed for this step.

[Further reactions]
- 1,6-Anhydro-N-acetyl-beta-muramate => N-Acetylmuramic acid 6-phosphate. ATP + 1,6-Anhydro-N-acetyl-beta-muramate + H2O <=> ADP + N-Acetylmuramic acid 6-phosphate (R12755, EC 2.7.1.170). Catalysed by anhydro-N-acetylmuramic acid kinase: anmK (APT61_12610).
- UDP-glucose <=> UDP-alpha-D-galactose (R00291, EC 5.1.3.2). Catalysed by UDP-glucose 4-epimerase: APT61_15935, APT61_20560.
- D-Glucose 1-phosphate => ADP-glucose. ATP + D-Glucose 1-phosphate <=> Diphosphate + ADP-glucose (R00948, EC 2.7.7.27). Catalysed by glucose-1-phosphate adenylyltransferase: glgC (APT61_01635).
- alpha-D-Glucose 6-phosphate <=> D-Fructose 6-phosphate (R13199, EC 5.3.1.9). Catalysed by glucose-6-phosphate isomerase: pgi (APT61_21005).
- D-Fructose => D-Fructose 6-phosphate. ATP + D-Fructose <=> ADP + D-Fructose 6-phosphate (R00760, EC 2.7.1.4). Catalysed by fructokinase: APT61_17530.

The pathway described above: Biosynthesis of nucleotide sugars - Leclercia adecarboxylata
KEGG pathway lax01250
Class: Pathway map

[Modules complete in this genome]
- CMP-KDO biosynthesis, ribulose-5P => CMP-KDO (M00063)
- ADP-LDmanHep biosynthesis, sedoheptulose-7P => ADP-LDmanHep (M00064)
- UDP-Glc biosynthesis, Glc => UDP-Glc (M00549)
- UDP-Gal biosynthesis, Gal => UDP-Gal (M00554)
- dTDP-L-Rha biosynthesis, Glc-1P => dTDP-L-Rha (M00793)
- UDP-GlcNAc biosynthesis, prokaryotes, Fru-6P => UDP-GlcNAc (M00909)
- UDP-MurNAc biosynthesis, Fru-6P => UDP-MurNAc (M00995)
- GDP-L-Fuc biosynthesis, GDP-Man => GDP-L-Fuc (M01016)
- UDP-GlcA/GalA biosynthesis, UDP-Glc => UDP-GlcA => UDP-GalA (M00999)
- UDP-ManNAcA biosynthesis, UDP-GlcNAc => UDP-ManNAcA (M01014)
- dTDP-D-Fuc4NAc biosynthesis, Glc-1P => dTDP-D-Fuc4NAc (M01025)
- GDP-Man biosynthesis, Fru-6P => GDP-Man (M01000)
